SRR9220361.asm1 (Gibbons-Lab/2021_microbiome_course_data): Energy Production and Conversion
Organism: an organism or community that the file does not name
5 reactions and 6 genes.
The model file names no subsystems; reactions are grouped by the subsystem or pathway that their identifiers have in BiGG, VMH, KEGG or MetaCyc, so a group may be only a fragment of its pathway.

reaction | equation | compartment | EC | gene rule | PMID
6PHBG2: Salicin 6-phosphate glucohydrolase | H2O + Salicin 6-phosphate <=> 2-(Hydroxymethyl)phenol + Beta D glucose 6 phosphate | cytosol | - | k141_163_15 | -
ACLS_a: Acetolactate synthase | H+ + Pyruvate + Thiamine diphosphate => CO2 + Hydroxy ethyl Thiamin diphosphate | cytosol | 2.2.1.6 | k141_27_55 and k141_27_56 | -
GAPD_1: Glyceraldehyde-3-phosphate dehydrogenase | Glyceraldehyde 3-phosphate + Nicotinamide adenine dinucleotide + Phosphate => 3-Phospho-D-glyceroyl phosphate + Nicotinamide adenine dinucleotide - reduced + H+ | cytosol | - | k141_95_13 | -
PFK_4: Phosphofructokinase (s7p) | ATP + Sedoheptulose 7-phosphate => ADP + Sedoheptulose 1,7-bisphosphate + H+ | cytosol | - | k141_19_2 | -
POX3: Pyruvate:menaquinone oxidoreductase | H2O + Menaquinone 7 + Pyruvate => Acetate + CO2 + Menaquinol 7 | cytosol | - | k141_176_5 | -